Degradation of aromatic compounds - Campylobacter showae
KEGG pathway csho01220
Organism: Campylobacter showae (Prokaryotes > Bacteria > Campylobacterota > Campylobacter)
Projected from a reference pathway through KEGG orthologs, so not all of it need apply to this organism.
Class: Pathway map

## Reactions
- 2-Hydroxymuconate <=> gamma-Oxalocrotonate (R03966, EC 5.3.2.6). Catalysed by 4-oxalocrotonate tautomerase: CSHOW_0175, CSHOW_1305.
- 2-Hydroxy-5-methyl-cis,cis-muconate <=> 2-Oxo-5-methyl-cis-muconate (R05389, EC 5.3.2.6). Catalysed by 4-oxalocrotonate tautomerase: CSHOW_0175, CSHOW_1305.
- 2-Hydroxy-6-ketononatrienedioate => 2-Hydroxy-2,4-pentadienoate. 2-Hydroxy-6-ketononatrienedioate + H2O <=> 2-Hydroxy-2,4-pentadienoate + Fumarate (R06789, EC 3.7.1.14). Catalysed by 2-hydroxy-6-oxonona-2,4-dienedioate hydrolase: CSHOW_0971.
- Succinate + 2-Hydroxy-2,4-pentadienoate => 2-Hydroxy-6-oxonona-2,4-diene-1,9-dioate. 2-Hydroxy-2,4-pentadienoate + Succinate <=> 2-Hydroxy-6-oxonona-2,4-diene-1,9-dioate + H2O (R02603, EC 3.7.1.14). Catalysed by 2-hydroxy-6-oxonona-2,4-dienedioate hydrolase: CSHOW_0971.
- Phenol => 4-Hydroxybenzoate. 4-Hydroxybenzoate <=> Phenol + CO2 (R01238, EC 4.1.1.61). Catalysed by flavin prenyltransferase: ubiX (CSHOW_1011).
